One subsystem of AGORA2 Clostridium botulinum B1 str Okra, a genome-scale metabolic model of Clostridium botulinum B1 str Okra, version 2.01: 3 reactions and 8 genes.

1. Superoxide Dismutase, EC 1.15.1.1
   2 H+ + 2 superoxide -> Hydrogen peroxide + O2  (cytosol)
   Genes: CLD_RS11510 or CLD_RS02940 or CLD_RS02940

2. hydrogen peroxide reductase (thioredoxin), EC 1.11.1.7
   Hydrogen peroxide + Reduced thioredoxin -> 2 H2O + Oxidized thioredoxin  (cytosol)
   Genes: CLD_RS17555 or CLD_RS06565 or CLD_RS05870 or CLD_RS08980

3. Hydrogen-Peroxide:Hydrogen-Peroxide Oxidoreductase Ec:1.11.1.6
   2 Hydrogen peroxide -> 2 H2O + O2  (cytosol)
   Genes: (WP_015957548.1 or CLD_RS14430) or (WP_015957548.1 or CLD_RS14430)

Genes: CLD_RS11510, CLD_RS02940, CLD_RS17555, CLD_RS06565, CLD_RS05870, CLD_RS08980, WP_015957548.1, CLD_RS14430

Subsystem: ROS detoxification